# ABC transporters - Staphylococcus aureus subsp. aureus Mu50 (MRSA/VISA)
KEGG pathway sav02010
Organism: Staphylococcus aureus subsp. aureus Mu50 (MRSA/VISA) (Prokaryotes > Bacteria > Bacilli > Staphylococcus)
Derived from the reference map by orthology, which does not show that the pathway is active here.
Class: Environmental Information Processing > Membrane transport

[Interactions and regulation (reference wiring, genes placed by orthology)]
* Orthophosphate is linked to the complex of pstB + SAV1387 [pstA] + SAV1388 [pstC] + SAV1389 [pstS] (relation type not given).
* Orthophosphoric monoester is linked to the complex of SAV0142 [phnC] + SAV0140 [phnE]/SAV0141 [phnE] + SAV0143 [phnD] (relation type not given).
* Teichoic acid is linked to the complex of tagH/SAV1871 [tagH] + tagG/SAV1870 [tagG] (relation type not given).
* Hemine is linked to the complex of SAV2359 [hrtA] + SAV2360 [hrtB] (relation type not given).
* Spermidine/Putrescine is linked to the complex of potA + potB + potC + potD (relation type not given).
* Molybdate is linked to the complex of modC + modB + modA (relation type not given).
* L-Cystine is linked to the complex of SAV2412 [tcyC] + SAV2413 [tcyB] + SAV2414 [tcyA] (relation type not given).
* Bacitracin is linked to the complex of vraD + vraE (relation type not given).
* L-Arginine/L-Lysine/L-Histidine is linked to the complex of SAV1858 [artQ] + SAV1857 [artR] (relation type not given).
* Maltose/Maltodextrin is linked to msmX (relation type not given).
* Betaine/Choline/L-Proline is linked to the complex of opuCA/SAV0722 [opuA] + opuCD/opuCB/SAV0723 [opuC] + opuCC/SAV0723 [opuC] (relation type not given).
* Galactose oligosaccharide/Cyclomaltodextrin/Maltodextrin is linked to the complex of msmX + SAV0216 [ganQ] + SAV0215 [ganP] + SAV0214 [cycB] (relation type not given).
* Bacitracin is linked to the complex of SAV2623 [braD] + SAV2622 [braE] (relation type not given).
* Colistin sulfate/Polymyxin B is linked to the complex of vraF + vraG (relation type not given).
* Melibiose/Raffinose/Isomaltotriose is linked to msmX (relation type not given).
* Mannitol/D-Sorbitol is linked to msmX (relation type not given).
* D-Methionine is linked to the complex of SAV0462 [metN]/SAV0837 [metN] + SAV0463 [metI]/SAV0838 [metI] + SAV0464 [metQ]/SAV0839 [metQ] (relation type not given).
* Sucrose/Maltose/alpha,alpha-Trehalose is linked to msmX (relation type not given).
* Oligopeptide is linked to the complex of oppF + oppD + SAV0987 [oppC] + oppB + SAV0990 [oppA] (relation type not given).
* Nickel(2+) is linked to the complex of SAV2463 [nikE] + SAV2464 [nikD] + SAV2465 [nikC] + SAV2466 [nikB] + SAV2467 [nikA] (relation type not given).
* Cellobiose is linked to msmX (relation type not given).
* alpha-1,5-L-Arabinobiose/alpha-1,5-L-Arabinotriose/alpha-1,5-L-Arabinotetraose is linked to msmX (relation type not given).
* Chitobiose is linked to msmX (relation type not given).
* Fe(III)dicitrate is linked to the complex of SAV2177 [fecB] + SAV2176 [fecC] + SAV2175 [fecD] (relation type not given).
* Manganese is linked to the complex of SAV0633 [mntA] + SAV0632 [mntB] + SAV0631 [mntC] (relation type not given).
* D-Glucose/D-Mannose is linked to msmX (relation type not given).
* Zinc cation is linked to the complex of SAV1556 [znuC] + SAV1555 [znuB] + SAV2406 [znuA] (relation type not given).
* Biotin is linked to SAV2282 [bioY] (relation type not given).
* Biotin is linked to the complex of SAV1075 [ecfT]/SAV2220 [ecfT]/SAV2683 [ecfT] + SAV2222 [ecfA1] + SAV2282 [bioY] + SAV2221 [ecfA2] (relation type not given).

[Genes]
* modA (SAV2279): probable molybdate-binding protein [K02020]
* modB (SAV2278): probable molybdenum transport permease [K02018]
* modC (SAV2277): molybdenum transport ATP-binding protein [K02017; EC 7.3.2.5]
* potD (SAV1102): spermidine/putrescine-binding protein precursor homolog [K11069]
* potC (SAV1101): spermidine/putrescine ABC transporter homolog [K11070]
* potB (SAV1100): spermidine/putrescine ABC transporter homolog [K11071]
* potA (SAV1099): spermidine/putrescine ABC transporter [K11072; EC 7.6.2.11]
* SAV0723: choline transporter [K05845, K05846]
* opuCC (SAV2446): glycine betaine/carnitine/choline ABC transporter [K05845]
* opuCD (SAV2445): probable glycine betaine/carnitine/choline ABC transporter [K05846]
* opuCB (SAV2447): probable glycine betaine/carnitine/choline ABC transporter [K05846]
* SAV0722: similar to choline transport ATP-binding protein [K05847; EC 7.6.2.9]
* opuCA (SAV2448): glycine betaine/carnitine/choline ABC transporter [K05847; EC 7.6.2.9]
* msmX (SAV0213): multiple sugar-binding transport ATP-binding protein [K10112; EC 7.5.2.-]
* SAV0214: similar to maltose/maltodextrin transport system [K15770]
* SAV0215: maltose/maltodextrin transport permease homologue [K15771]
* SAV0216: maltose/maltodextrin transport permease homologue [K15772]
* rbsD (SAV0269): ribose permease [K06726; EC 5.4.99.62]
* SAV1389: thioredoxine reductase [K02040]
* SAV1388: phosphate ABC transporter [K02037]
* SAV1387: similar to phosphate ABC transporter [K02038]
* pstB (SAV1386): phosphate ABC transporter [K02036; EC 7.3.2.1]
* SAV0143: alkylphosphonate ABC transporter [K02044]
* SAV0140: phosphonates transport permease [K02042]
* SAV0141: phosphonates transport permease [K02042]
* SAV0142: transport system protein [K02041; EC 7.3.2.2]
* SAV2414: ABC transporter (periplasmic amino acid-binding protein) [K02424]
* SAV2413: ABC transporter (permease protein) [K10009]
* SAV2412: ABC transporter (ATP binding subunit) [K10010; EC 7.4.2.1]
* SAV1858: similar to glutamine-binding periplasmic protein [K17077, K23059]
* SAV1857: glutamate ABC transporter ATP-binding protein [K23060; EC 7.4.2.1]
* SAV0464: lactococcal lipoprotein [K02073]
* SAV0839: similar to ABC transporter substrate-binding protein [K02073]
* SAV0463: ABC transporter permease protein [K02072]
* SAV0838: similar to ABC transporter, permease protein homolog [K02072]
* SAV0462: similar to ABC transporter ATP-binding protein [K02071]
* SAV0837: ABC transporter ATP-binding protein homologue [K02071]
* SAV0990: similar to peptide binding protein OppA [K15580]
* oppB (SAV0986): oligopeptide transport system permease protein [K15581]
* SAV0987: oligopeptide transport system permease protein OppC [K15582]
* oppD (SAV0988): oligopeptide transport system ATP-binding protein OppD homologue [K15583]
* oppF (SAV0989): oligopeptide transport system ATP-binding protein OppF homologue [K10823]
* SAV2467: oligopeptide transporter putative substrate binding domain [K15584]
* SAV2466: oligopeptide transporter putative membrane permease domain [K15585]
* SAV2465: oligopeptide transporter putative membrane permease domain [K15586]
* SAV2464: oligopeptide transporter putative ATPase domain [K15587; EC 7.2.2.11]
* SAV2463: oligopeptide transporter putative ATPase domain [K10824; EC 7.2.2.11]
* SAV2177: similar to ferrichrome ABC transporter [K23181]
* SAV2175: ferrichrome ABC transporter [K23182]
* SAV2176: similar to ferrichrome ABC transporter [K23183]
* SAV0631: lipoprotein [K19975]
* SAV0632: similar to ABC transporter, permease protein [K19976]
* SAV0633: similar to ABC transporter ATP-binding protein [K19973; EC 7.2.2.5]
* SAV2406: similar to Zn-binding lipoprotein adcA [K09815]
* SAV1555: ABC transporter MreB [K09816]
* SAV1556: ABC transporter MreA [K09817; EC 7.2.2.20]
* SAV2282: similar to biotin biosynthesis protein [K03523]
* SAV1075: conserved hypothetical protein [K16785]
* SAV2220: similar to ABC transporter, permease protein [K16785]
* SAV2683: similar to cobalt transport family protein [K16785]
* SAV2222: similar to probable ABC transporter [K16786; EC 7.-.-.-]
* SAV2221: similar to ABC transporter (ATP-binding protein) [K16787; EC 7.-.-.-]
* tagG (SAV0638): teichoic acid translocation permease protein [K09692]
* SAV1870: similar to teichoic acid transport protein tagG [K09692]
* tagH (SAV0637): teichoic acid translocation ATP-binding protein [K09693; EC 7.5.2.4]
* SAV1871: similar to teichoic acid translocation ATP-binding protein [K09693; EC 7.5.2.4]
* SAV2360: putative ABC transporter, permease protein [K09813]
* SAV2359: similar to ABC transporter (ATP-binding protein) [K09814; EC 7.6.2.-]
* vraE (SAV2702): vraE protein [K11632]
* vraD (SAV2701): similar to vraD protein [K11631]
* SAV2527: conserved hypothetical protein [K16916]
* SAV2526: similar to ABC transporter (ATP-binding protein) homolog yydI [K16917]
* SAV2622: similar to ABC transporter (ATP-binding protein) [K19084]
* SAV2623: similar to ABC transporter (ATP-binding protein) [K19083]
* vraG (SAV0662): ABC transporter permease [K19080]
* vraF (SAV0661): ABC transporter ATP-binding protein [K19079]
* SAV2429: putative ABC transporter, ATP-binding protein [K14698; EC 7.-.-.-]
* SAV2428: putative ABC transporter, ATP-binding protein [K14699; EC 7.-.-.-]
* SAV0643: ATP-binding cassette transporter A [K18104; EC 7.6.2.2]
* SAV0685: similar to ABC transporter [K16012]
* SAV0684: hypothetical protein [K16013]
